One subsystem of Gut microbiome atlas model msp_0315, a genome-scale metabolic model of Firmicutes bacterium CAG:145 (metagenomic species pangenome msp_0315): 14 reactions.
The model file names no subsystems; reactions are grouped by the subsystem or pathway that their identifiers have in BiGG, VMH, KEGG or MetaCyc, so a group may be only a fragment of its pathway.

- UDP-glucose <-> UDP-galactose in the cytosol. UDPglucose 4-epimerase (EC 5.1.3.2), no gene assigned.
- H2O + Galactosylglycerol -> Glycerol + Galactose in the cytosol. Galactosylglycerol galactohydrolase (EC 3.2.1.22), no gene assigned.
- H2O + Galactinol -> Galactose + L-Inositol in the cytosol. 1-alpha-D-Galactosyl-myo-inositol galactohydrolase (EC 3.2.1.22), no gene assigned.
- H2O + Epimelibiose -> Galactose + D-Mannose in the cytosol. Epimelibiose galactohydrolase (EC 3.2.1.22), no gene assigned.
- H2O + Melibiitol -> Galactose + Sorbitol in the cytosol. Melibiitol galactohydrolase (EC 3.2.1.22), no gene assigned.
- ATP + D-Tagatose 6-phosphate -> ADP + D-Tagatose 1,6-biphosphate in the cytosol. ATP:D-tagatose-6-phosphate 1-phosphotransferase (EC 2.7.1.11, 2.7.1.144, 2.7.1.145, 2.7.1.56), no gene assigned.
- ITP + D-Tagatose 6-phosphate <-> IDP + D-Tagatose 1,6-biphosphate in the cytosol. ITP:D-Tagatose 6-phosphate 1-phosphotransferase (EC 2.7.1.11), no gene assigned.
- CTP + D-Tagatose 6-phosphate -> CDP + D-Tagatose 1,6-biphosphate in the cytosol. CTP:D-Tagatose 6-phosphate 1-phosphotransferase (EC 2.7.1.11), no gene assigned.
- UTP + D-Tagatose 6-phosphate -> UDP + D-Tagatose 1,6-biphosphate in the cytosol. UTP:D-Tagatose 6-phosphate 1-phosphotransferase (EC 2.7.1.11), no gene assigned.
- H2O + Stachyose -> Galactose + Melitose in the cytosol. a-galactosidase (stachyose) (EC 3.2.1.22), no gene assigned.
- H2O + Melitose -> Sucrose + Galactose in the cytosol. Raffinose galactohydrolase (EC 3.2.1.22), no gene assigned.
- H2O + Manninotriose -> Galactose + Melibiose in the cytosol. rxn03838 (EC 3.2.1.22), no gene assigned.
- H2O + Melibiose -> D-Glucose + Galactose in the cytosol. alpha-D-Glucoside glucohydrolase (EC 3.2.1.20, 3.2.1.22), no gene assigned.
- H+ + N-Acetyl-D-chondrosamine + Protein N-pros-phosphohistidine -> N-Acetyl-D-galactosamine 6-phosphate + Protein histidine in the cytosol. Protein-N(pai)-phosphohistidine:N-Acetyl-D-galactosamine (EC 2.7.1.69), no gene assigned.

Subsystem: Galactose metabolism